Nitrogen metabolism in Thermus oshimai JL-2
Subsystem of Path2Models BMID000000142676, a genome-scale metabolic model of Thermus oshimai JL-2. It holds 23 reactions and 17 genes.
The model assigns no subsystems; reactions are grouped by the KEGG pathway of their KEGG reaction, so a group may be only a fragment of its pathway. Arrows are two-way because the pipeline did not curate directions.

- H(+) + L-glutamine zwitterion + ADP + phosphate ⇌ NH4(+) + ATP + L-glutamate in the intracellular. L-Glutamate:ammonia ligase (ADP-forming) (EC 6.3.1.2), encoded by glnA [Theos_0515].
- H(+) + 2-oxoglutarate + L-glutamine zwitterion + NADPH ⇌ NADP(+) + 2 L-glutamate in the intracellular. L-Glutamate:NADP+ oxidoreductase (transaminating) (EC 1.4.1.13), encoded by THEOS_RS08300 [Theos_1674] or aspC [Theos_0196] or THEOS_RS03095 [Theos_0626] or THEOS_RS03100 [Theos_0627].
- H(+) + NADH(2-) + 2-oxoglutarate + L-glutamine zwitterion ⇌ NAD(+) + 2 L-glutamate in the intracellular. L-glutamate:NAD+ oxidoreductase (transaminating) (EC 1.4.1.14), encoded by THEOS_RS08300 [Theos_1674] or aspC [Theos_0196] or THEOS_RS03095 [Theos_0626] or THEOS_RS03100 [Theos_0627].
- H2O + NAD(+) + L-glutamate ⇌ H(+) + NADH(2-) + NH4(+) + 2-oxoglutarate in the intracellular. L-glutamate:NAD+ oxidoreductase (deaminating) (EC 1.4.1.2, 1.4.1.3, 1.4.1.4), encoded by THEOS_RS03095 [Theos_0626] or THEOS_RS03100 [Theos_0627] or aspC [Theos_0196] or THEOS_RS08300 [Theos_1674].
- H2O + NADP(+) + L-glutamate ⇌ H(+) + NH4(+) + 2-oxoglutarate + NADPH in the intracellular. L-Glutamate:NADP+ oxidoreductase (deaminating) (EC 1.4.1.13, 1.4.1.2, 1.4.1.3, 1.4.1.4), encoded by THEOS_RS03095 [Theos_0626] or THEOS_RS03100 [Theos_0627] or aspC [Theos_0196] or THEOS_RS08300 [Theos_1674].
- 2 H(+) + NADH(2-) + hydroxylamine ⇌ NH4(+) + H2O + NAD(+) in the intracellular. ammonia:NAD+ oxidoreductase (EC 1.7.1.10, 1.7.99.1), encoded by THEOS_RS05240 [Theos_1052].
- H(+) + NADH(2-) + nitrate ⇌ nitrite + H2O + NAD(+) in the intracellular. nitrite:NAD+ oxidoreductase (EC 1.17.3.2, 1.7.1.1, 1.7.1.2), encoded by narI [Theos_1038] or THEOS_RS05180 [Theos_1039] or narH [Theos_1040] or THEOS_RS05190 [Theos_1041].
- H2O + dinitrogen oxide + NAD(+) ⇌ H(+) + NADH(2-) + 2 nitric oxide in the intracellular. nitrous-oxide:NAD+ oxidoreductase (EC 1.7.1.14, 1.7.2.5, 1.7.99.7), encoded by THEOS_RS05260 [Theos_1056] or THEOS_RS05265 [Theos_1057].
- 5 H(+) + 3 NADH(2-) + nitrite ⇌ NH4(+) + 2 H2O + 3 NAD(+) in the intracellular. NIRBD-RXN.c (EC 1.6.6.-, 1.7.1.4), encoded by THEOS_RS00820 [Theos_0161] or nrfH [Theos_0162].
- 6 H(+) + nitrite + 6 ferrocytochrome c ⇌ NH4(+) + 2 H2O + 6 ferricytochrome c in the intracellular. ammonia:ferricytochrome-c oxidoreductase (EC 1.7.2.2), encoded by THEOS_RS00820 [Theos_0161] or nrfH [Theos_0162].
- H2O + nitric oxide + ferricytochrome c ⇌ H(+) + nitrite + ferrocytochrome c in the intracellular. nitric-oxide:ferricytochrome-c oxidoreductase (EC 1.7.2.1), encoded by THEOS_RS05240 [Theos_1052] or THEOS_RS05245 [Theos_1053].
- H2O + 2 ferricytochrome c + dinitrogen oxide ⇌ 2 H(+) + 2 nitric oxide + 2 ferrocytochrome c in the intracellular. nitrous-oxide:ferricytochrome-c oxidoreductase (EC 1.7.2.5), encoded by THEOS_RS05260 [Theos_1056] or THEOS_RS05265 [Theos_1057].
- H2O + nitric oxide + an oxidized azurin ⇌ H(+) + nitrite + a reduced azurin in the intracellular. nitric-oxide:oxidized azurin oxidoreductase (EC 1.7.2.1), encoded by THEOS_RS05240 [Theos_1052] or THEOS_RS05245 [Theos_1053].
- nitrite + H2O + an oxidized electron acceptor ⇌ nitrate + AH2 in the intracellular. nitrite:acceptor oxidoreductase (EC 1.7.99.4), encoded by narI [Theos_1038] or THEOS_RS05180 [Theos_1039] or narH [Theos_1040] or THEOS_RS05190 [Theos_1041].
- nitrite + 2 oxidized ferredoxin + H2O ⇌ 2 reduced ferredoxin + nitrate in the intracellular. nitrite:ferredoxin oxidoreductase (EC 1.7.7.2), encoded by narI [Theos_1038] or THEOS_RS05180 [Theos_1039] or narH [Theos_1040] or THEOS_RS05190 [Theos_1041].
- 7 H(+) + nitrite + 6 reduced ferredoxin ⇌ NH4(+) + 6 oxidized ferredoxin + 2 H2O in the intracellular. Ammonia:ferredoxin oxidoreductase (EC 1.7.7.1), encoded by THEOS_RS00820 [Theos_0161] or nrfH [Theos_0162].
- H2O + dinitrogen oxide ⇌ NH4(+) + nitric oxide in the intracellular. R09809 (EC 1.7.1.14), encoded by THEOS_RS05260 [Theos_1056] or THEOS_RS05265 [Theos_1057].
- 5 H(+) + nitrite + 3 NADPH ⇌ NH4(+) + 2 H2O + 3 NADP(+) in the intracellular. Nitrite reductase (NAD(P)H) (EC 1.7.1.4), encoded by THEOS_RS00820 [Theos_0161] or nrfH [Theos_0162].
- H(+) + nitrate + NADPH ⇌ nitrite + H2O + NADP(+) in the intracellular. nitrite:NADP+ oxidoreductase (EC 1.7.1.1, 1.7.1.2, 1.7.1.3), encoded by narI [Theos_1038] or THEOS_RS05180 [Theos_1039] or narH [Theos_1040] or THEOS_RS05190 [Theos_1041].
- H2O + NADP(+) + dinitrogen oxide ⇌ H(+) + 2 nitric oxide + NADPH in the intracellular. nitrous-oxide:NADP+ oxidoreductase (EC 1.7.1.14, 1.7.2.5), encoded by THEOS_RS05260 [Theos_1056] or THEOS_RS05265 [Theos_1057].
- dinitrogen oxide + dinitrogen ⇌ hydrogen azide + nitric oxide in the intracellular. R09808 (EC 1.7.1.14), encoded by THEOS_RS05260 [Theos_1056] or THEOS_RS05265 [Theos_1057].
- H(+) + nitrite + H2O + flavin mononucleotide + acetaldehyde ⇌ FMNH2 + nitroethane + dioxygen in the intracellular. ethylnitronate:oxygen 2-oxidoreductase (nitrite-forming) (EC 1.13.12.16), encoded by THEOS_RS08530 [Theos_1721].
- H(+) + bicarbonate ⇌ CO(2) + H2O in the intracellular. carbonate hydro-lyase (carbon-dioxide-forming) (EC 1.6.5.4, 4.2.1.1), encoded by THEOS_RS05160 [Theos_1035].